AGORA2 Clostridium sp BNL1100, a genome-scale metabolic model of Clostridium sp BNL1100: subsystems with one or two reactions

Butanoate metabolism
- crotonoyl-CoA(4-) + H+ + NADH ⇌ Butanoyl-CoA + NAD+ in the cytosol. acyl-CoA dehydrogenase (butanoyl-CoA) (EC 1.3.8.1), encoded by CLO1100_RS04295.
- (R)-Acetoin + CoA + NAD+ ⇌ Acetaldehyde + Acetyl-CoA + H+ + NADH in the cytosol. acetoin dehydrogenase complex (EC 2.3.1.190), encoded by CLO1100_RS19655 and unknown genes.

Fatty acid oxidation
- acyl carrier protein + Acetyl-CoA ⇌ Acetyl-ACP + CoA in the cytosol. Acetyl Coenzyme A Acp Transacylase (EC 2.3.1.38), encoded by (CLO1100_RS14115 or CLO1100_RS08510) and (CLO1100_RS08490 or CLO1100_RS04185).
- acyl carrier protein + Malonyl-CoA ⇌ CoA + Malonyl-[acyl-carrier protein] in the cytosol. Malonyl Coenzyme A-Acp Transacylase (EC 2.3.1.85), encoded by CLO1100_RS02335 or CLO1100_RS04345 or CLO1100_RS08495 or CLO1100_RS12715 or CLO1100_RS09210 or CLO1100_RS14150 or CLO1100_RS06350 or CLO1100_RS12710 or CLO1100_RS04340 or CLO1100_RS04315 or CLO1100_RS04350 or CLO1100_RS04305 or CLO1100_RS02355 or CLO1100_RS04355 or CLO1100_RS13415 or CLO1100_RS02340 or CLO1100_RS06345.

Biotin metabolism
- 8-Amino-7-oxononanoate + S-Adenosyl-L-methionine ⇌ S-Adenosyl-4-methylthio-2-oxobutanoate + 7,8-Diaminononanoate in the cytosol. adenosylmethionine-8-amino-7-oxononanoate transaminase (EC 2.6.1.62), encoded by CLO1100_RS02870.
- Holocarboxylase (biotin covalent bound to Lys residue of apoC) + ATP + Bicarbonate ⇌ ADP + Carboxybiotin-carboxyl-carrier protein + H+ + phosphate in the cytosol. biotin-carboxyl-carrier-protein:carbon-dioxide ligase (ADP-forming) (EC 6.3.4.14), encoded by unknown genes and CLO1100_RS00635 and unknown gene.

Drug metabolism
- Gemcitabine + H2O + H+ → 2,2-Difluorodeoxyuridine + Ammonium in the cytosol. Cytidine Deaminase (Gemcitabine), encoded by 755731.4.1622.peg.
- H2O + Lactulose → D-Fructose + D-Galactose in the extracellular space. B-Galactosidase (Lactulose), Extracellular, encoded by 755731.4.908_8.peg.

Heparan sulfate degradation
- H2O + Lactulose → D-Fructose + D-Galactose in the cytosol. B-galactosidase (Lactulose), encoded by 755731.4.157_12.peg or 755731.4.767_16.peg.

tRNA Charging
- L-Glutamyl-tRNA(Glu) + H+ + NADPH → L-Glutamate 1-semialdehyde + NADP+ + tRNA (Glu) in the cytosol. glutamyl-tRNA reductase (EC 1.2.1.70), encoded by CLO1100_RS04645.
- ATP + L-glutamate + tRNA (Glu) → AMP + L-Glutamyl-tRNA(Glu) + Diphosphate in the cytosol. Glutamyl-tRNA synthetase (EC 6.1.1.17), encoded by CLO1100_RS12275.

Tetrahydrobiopterin metabolism
- GTP + H2O → 7,8-dihydroneopterin 3-triphosphate(4-) + Formate + H+ in the cytosol. GTP Cyclohydrolase I (EC 3.5.4.16), encoded by CLO1100_RS04930 or CLO1100_RS16170.

Miscellaneous
- CO2 + H2O ⇌ H+ + Bicarbonate in the cytosol. Carboxylic Acid Dissociation (EC 4.2.1.1), no gene assigned.

Lipopolysaccharide biosynthesis
- ADP-L-glycero-D-manno-heptose + heptosyl-kdo2-lipidA → ADP + H+ + heptosyl-heptosyl-kdo2-lipidA in the cytosol. heptosyltransferase II (LPS core synthesis) (EC 2.4.1.-), encoded by CLO1100_RS06155.

Nitrogen metabolism
- 16 ATP + 8 Reduced ferredoxin + 16 H2O + 2 Nitrogen → 16 ADP + 8 Oxidized ferredoxin + 2 Hydrogen + 12 H+ + 4 Ammonium + 16 phosphate in the cytosol. Nitrogenase (EC 1.19.6.1), encoded by (CLO1100_RS12560 or CLO1100_RS09515) or CLO1100_RS12555 or CLO1100_RS12575.

Naphthalene degradation
- 2-Methylnaphthalene + Fumarate → Naphthyl-2-methyl-succinic acid in the cytosol. Spore photoproduct lyase (EC 4.1.99.-), encoded by CLO1100_RS08120.

Oxidative phosphorylation
- H2O + Diphosphate → H+ + 2 phosphate in the cytosol. Inorganic Diphosphatase (EC 3.6.1.1), encoded by CLO1100_RS00070 or CLO1100_RS01315.

Biosynthesis of siderophore group nonribosomal peptides
- Isochorismate → Pyruvate + Salicylic acid, o-Hydroxybenzoic acid in the cytosol. Isochorismate pyruvate-lyase (salicylate-forming) (EC 4.1.99.-), encoded by CLO1100_RS08120.

Nucleotide sugar metabolism
- dTDP-glucose(2-) → dTDP-4-dehydro-6-deoxy-alpha-D-glucose(2-) + H2O in the cytosol. DTDPglucose 4, 6-Dehydratase (EC 4.2.1.46), encoded by CLO1100_RS14520.